A KEGG organism pathway
Organism: Yersinia pestis 91001 (biovar Microtus) (Prokaryotes > Bacteria > Enterobacteria > Yersinia)
Genes are placed on KEGG's reference pathway by orthology. The organism may not use every step.

Reactions:
- sn-Glycerol 3-phosphate => 1-Acyl-sn-glycerol 3-phosphate. sn-Glycerol 3-phosphate + Acyl-CoA <=> 1-Acyl-sn-glycerol 3-phosphate + CoA (R00851, EC 2.3.1.15). Catalysed by glycerol-3-phosphate O-acyltransferase: plsB (YP_0468).
- 1-Acyl-sn-glycerol 3-phosphate => Phosphatidate. Phosphatidate + CoA <=> 1-Acyl-sn-glycerol 3-phosphate + Acyl-CoA (R02241, EC 2.3.1.51). Catalysed by 1-acyl-sn-glycerol-3-phosphate acyltransferase: plsC2 (YP_2988).
- Glycerol => sn-Glycerol 3-phosphate. ATP + Glycerol <=> ADP + sn-Glycerol 3-phosphate (R00847, EC 2.7.1.30). Catalysed by glycerol kinase: glpK1 (YP_0094), glpK2 (YP_0374).
- Acyl phosphate + sn-Glycerol 3-phosphate => 1-Acyl-sn-glycerol 3-phosphate. Acyl phosphate + sn-Glycerol 3-phosphate <=> 1-Acyl-sn-glycerol 3-phosphate + Orthophosphate (R12241, EC 2.3.1.275). Catalysed by acyl phosphate:glycerol-3-phosphate acyltransferase: YP_2962.
- 1,2-Diacyl-sn-glycerol => Phosphatidate. ATP + 1,2-Diacyl-sn-glycerol <=> ADP + Phosphatidate (R02240, EC 2.7.1.107). Catalysed by diacylglycerol kinase (ATP): dgkA (YP_0469).
- Digalactosyl-diacylglycerol => 1,2-Diacyl-3-beta-D-galactosyl-sn-glycerol. Digalactosyl-diacylglycerol + H2O <=> 1,2-Diacyl-3-beta-D-galactosyl-sn-glycerol + D-Galactose (R04470, EC 3.2.1.22). Catalysed by alpha-galactosidase: galA (YP_1469).
- Glycerone => Glycerone phosphate. Phosphoenolpyruvate + Glycerone <=> Pyruvate + Glycerone phosphate (R01012, EC 2.7.1.121). Catalysed by phosphoenolpyruvate---glycerone phosphotransferase subunit DhaK: dAK1_1 (YP_0337); phosphoenolpyruvate---glycerone phosphotransferase subunit DhaL: dAK1_2 (YP_0338).
- D-Glycerate => 2-Phospho-D-glycerate. D-Glycerate + ATP <=> 2-Phospho-D-glycerate + ADP (R08572, EC 2.7.1.165). Catalysed by glycerate 2-kinase: glxK (YP_3343).
- Acyl-[acyl-carrier protein] => Acyl phosphate. Acyl-[acyl-carrier protein] + Orthophosphate <=> Acyl phosphate + Acyl-carrier protein (R12240, EC 2.3.1.274). Catalysed by phosphate acyltransferase: plsX (YP_2258).

The pathway described above: Glycerolipid metabolism - Yersinia pestis 91001 (biovar Microtus)
KEGG pathway ypm00561
Class: Metabolism > Lipid metabolism
